Arginine and proline metabolism in an organism or community that the file does not name
Subsystem of Model Exported from COBRA Toolbox (emilpaulitz/PCM), a genome-scale metabolic model of an organism or community that the file does not name. It holds 21 reactions and 28 genes.

reaction | equation | compartment | EC | gene rule | PMID
L-proline:NADP+ 5-oxidoreductase | Nicotinamide adenine dinucleotide phosphate + L-Proline <=> Nicotinamide adenine dinucleotide phosphate - reduced + 2 H+, proton + (S)-1-pyrroline-5-carboxylate | chloroplast | 1.5.1.2 | - | -
2-(Nomega-L-arginino)succinate arginine-lyase (fumarate-forming) | N-(L-Arginino)succinate <=> L-Arginine + 2 H+, proton + Fumarate | chloroplast | 4.3.2.1 | ATCol_0_5G18740 | -
L-arginine amidinohydrolase | H2O, water + L-Arginine <=> L-Ornithine + Urea | chloroplast | 3.5.3.1 | At4g08870 | -
Carbamoyl-phosphate:L-ornithine carbamoyltransferase | L-Ornithine + Carbamoyl phosphate <=> Orthophosphate + L-Citrulline | chloroplast | 2.1.3.3 | ATCol_0_1G66160 | -
L-Citrulline:L-aspartate ligase (AMP-forming) | Adenosine 5-triphosphate + Aspartate + L-Citrulline => Diphosphate, Pyrophosphate + Adenosine 5-monophosphate + N-(L-Arginino)succinate | chloroplast | 6.3.4.5 | ATCol_0_4G36200 | -
L-ornithine:2-oxo-acid aminotransferase | alpha-Ketoglutarate, 2-Oxoglutarate + L-Ornithine + H+, proton <=> Glutamate + L-glutamic | chloroplast | 2.6.1.13 | GRMZM2G119583_T02.CDS or GRMZM2G119583_T01.CDS or GRMZM2G005973_T01.CDS | -
L-Aspartate:2-oxoglutarate aminotransferase | alpha-Ketoglutarate, 2-Oxoglutarate + Aspartate <=> Glutamate + Oxaloacetate | chloroplast | 2.6.1.1 | ATCol_0_2G27900 or ATCol_0_4G43050 | -
N2-Acetyl-L-ornithine:L-glutamate N-acetyltransferase | Glutamate + H+, proton + N-Acetylornithine => L-Ornithine + N-Acetyl-L-glutamate | chloroplast | 2.3.1.35 | - | -
ATP:N-acetyl-L-glutamate 5-phosphotransferase | Adenosine 5-triphosphate + H+, proton + N-Acetyl-L-glutamate <=> Adenosine 5-diphosphate + N-Acetyl-L-glutamate 5-phosphate | chloroplast | 2.7.2.8 | ATCol_0_3G51270 | -
N-acetyl-L-glutamate-5-semialdehyde:NADP+ 5-oxidoreductase (phosphrylating) | Nicotinamide adenine dinucleotide phosphate + Orthophosphate + H+, proton + N-Acetyl-L-glutamate 5-semialdehyde <=> Nicotinamide adenine dinucleotide phosphate - reduced + N-Acetyl-L-glutamate 5-phosphate | chloroplast | 1.2.1.38 | ATCol_0_2G25780 | -
acetyl-CoA:L-glutamate N-acetyltransferase | [FA0705] CoA 2:0 [Acetyl coenzyme A] + Glutamate + H+, proton <=> Coenzyme A + N-Acetyl-L-glutamate | chloroplast | 2.3.1.1 | At2g37500 or At4g37670 or At2g22910 | -
N2-Acetyl-L-ornithine:2-oxoglutarate aminotransferase | alpha-Ketoglutarate, 2-Oxoglutarate + H+, proton + N-Acetylornithine <=> Glutamate + N-Acetyl-L-glutamate 5-semialdehyde | chloroplast | 2.6.1.11 | ATCol_0_1G71000 | -
L-glutamate:NADP+ oxidoreductase (deaminating) | H2O, water + Nicotinamide adenine dinucleotide phosphate + Glutamate <=> Nicotinamide adenine dinucleotide phosphate - reduced + Ammonia + alpha-Ketoglutarate, 2-Oxoglutarate + H+, proton | chloroplast | 1.4.1.13, 1.4.1.3, 1.4.1.4 | P28998 | -
L-glutamate:NAD+ oxidoreductase (deaminating) | H2O, water + Nicotinamide adenine dinucleotide + Glutamate <=> Nicotinamide adenine dinucleotide - reduced + Ammonia + alpha-Ketoglutarate, 2-Oxoglutarate + H+, proton | chloroplast | 1.4.1.14, 1.4.1.2, 1.4.1.3 | At5g53460 | -
(spontaneous) | L-glutamic <=> H2O, water + H+, proton + (S)-1-pyrroline-5-carboxylate | chloroplast | - | - | -
L-glutamine amidohydrolase | H2O, water + Glutamine => Ammonia + Glutamate | chloroplast | 1.4.7.1, 2.6.1.85, 6.3.4.2, 6.3.5.5 | ATCol_0_2G33890 or ATCol_0_2G45610 or ATCol_0_5G12860 or ATCol_0_5G51060 | -
CBP synthase | H2O, water + 2 Adenosine 5-triphosphate + Glutamine + Bicarbonate => 2 Adenosine 5-diphosphate + Orthophosphate + Glutamate + 2 H+, proton + Carbamoyl phosphate | chloroplast | 6.3.5.5 | ATCol_0_1G36130 and ATCol_0_3G35660 | -
carbon-dioxide:ammonia ligase (ADP-forming,carbamate-phosphorylating) | H2O, water + 2 Adenosine 5-triphosphate + CO2, carbon dioxide + Ammonia => 2 Adenosine 5-diphosphate + Orthophosphate + 3 H+, proton + Carbamoyl phosphate | chloroplast | 6.3.4.16 | At1g29900 | -
agmatine amidinohydrolase | H2O, water + Agmatine => Urea + Putrescine | chloroplast | 3.5.3.11 | At4g08870 | -
N2-acetyl-L-ornithine amidohydrolase | H2O, water + N-Acetylornithine => Acetate + L-Ornithine + H+, proton | chloroplast | 3.5.1.14, 3.5.1.16 | Potri.001G143200 or Potri.003G091100 | -
L-arginine carboxy-lyase (agmatine-forming) | L-Arginine => CO2, carbon dioxide + Agmatine | chloroplast | 4.1.1.19 | At4g34710 or At2g16500 | -